One subsystem of C_symbiosum (DriesClose/Validation-PaRMMoSaHN), a genome-scale metabolic model of an organism or community that the file does not name: 8 reactions and 7 genes.

- Citrate <=> Isocitrate in the cytosol. citrate hydroxymutase (EC 4.2.1.3, 4.2.1.4), encoded by NOEMGP_00490 or NOEMGP_01900.
- Isocitrate <=> H2O + cis-Aconitate in the cytosol. isocitrate hydro-lyase (cis-aconitate-forming) (EC 4.2.1.3, 4.2.1.4), encoded by NOEMGP_00490 or NOEMGP_01900.
- Citrate <=> H2O + cis-Aconitate in the cytosol. citrate hydro-lyase (cis-aconitate-forming) (EC 4.2.1.3, 4.2.1.4), encoded by NOEMGP_00490 or NOEMGP_01900.
- D-threo-Isocitric acid <=> H2O + cis-Aconitate in the cytosol. isocitrate hydro-lyase (cis-aconitate-forming) (EC 4.2.1.3, 4.2.1.4), encoded by NOEMGP_00490 or NOEMGP_01900.
- D-erythro-Isocitric acid <=> H2O + cis-Aconitate in the cytosol. isocitrate hydro-lyase (cis-aconitate-forming) (EC 4.2.1.3, 4.2.1.4), encoded by NOEMGP_00490 or NOEMGP_01900.
- Citrate <=> D-threo-Isocitric acid in the cytosol. citrate hydroxymutase (EC 4.2.1.3, 4.2.1.4), encoded by NOEMGP_00490 or NOEMGP_01900.
- Citrate <=> D-erythro-Isocitric acid in the cytosol. citrate hydroxymutase (EC 4.2.1.3, 4.2.1.4), encoded by NOEMGP_00490 or NOEMGP_01900.
- Acetyl-CoA + Succinate <=> Acetate + Succinyl-CoA in the cytosol. RXN-8807 (EC 2.8.3.18), encoded by NOEMGP_09485 or NOEMGP_10710 or NOEMGP_16735 or NOEMGP_20165 or NOEMGP_21960.

Genes: NOEMGP_00490, NOEMGP_01900, NOEMGP_09485, NOEMGP_10710, NOEMGP_16735, NOEMGP_20165, NOEMGP_21960

Subsystem: TCA cycle VII (acetate-producers)